Gut microbiome atlas model msp_0221: Porphyrin and chlorophyll metabolism
Organism: Acidaminococcus intestini (metagenomic species pangenome msp_0221)
18 reactions.
The model file names no subsystems; reactions are grouped by the subsystem or pathway that their identifiers have in BiGG, VMH, KEGG or MetaCyc, so a group may be only a fragment of its pathway.

reaction | equation | compartment | EC | gene rule | PMID
rxn00029: 5-Aminolevulinate hydro-lyase(adding 5-aminolevulinate and | 2 5-Aminolevulinate => 2 H2O + H+ + Porphobilinogen | cytosol | 4.2.1.24 | - | -
rxn00060: Porphobilinogen ammonia-lyase (polymerizing) | H2O + 4 Porphobilinogen => 4 NH3 + Hydroxymethylbilane | cytosol | 2.5.1.61, 4.3.1.8 | - | -
rxn02264: Hydroxymethylbilane hydro-lyase(cyclizing) | Hydroxymethylbilane <=> H2O + UroporphyrinogenIII | cytosol | 4.2.1.75 | - | -
rxn02288: Uroporphyrinogen-III carboxy-lyase | 4 H+ + UroporphyrinogenIII <=> 4 CO2 + CoproporphyrinogenIII | cytosol | 4.1.1.37 | - | -
rxn02303: Coproporphyrinogen:oxygen oxidoreductase(decarboxylating) | O2 + 2 H+ + CoproporphyrinogenIII => 2 H2O + 2 CO2 + ProtoporphyrinogenIX | cytosol | 1.3.3.3 | - | -
rxn04704: coproporphyrinogen-III:S-adenosyl-L-methionine | 2 S-Adenosyl-L-methionine + CoproporphyrinogenIII <=> 2 CO2 + 2 L-Methionine + ProtoporphyrinogenIX + 2 5'-Deoxyadenosine | cytosol | 1.3.99.22 | - | -
rxn00056: Fe(II):oxygen oxidoreductase | O2 + 4 H+ + 4 Fe2+ => 2 H2O + 4 fe3 | cytosol | 1.16.3.1 | - | -
rxn01629: (S)-4-Amino-5-oxopentanoate 4,5-aminomutase | 5-Aminolevulinate <=> L-Glutamate1-semialdehyde | cytosol | 5.4.3.8 | - | -
rxn06591: L-glutamate-semialdehyde: NADP+ | NADPH + H+ + L-Glutamyl-tRNA-Glu <=> NADP + L-Glutamate1-semialdehyde + tRNA-Glu | cytosol | 1.2.1.70 | - | -
rxn06937: L-Glutamate:tRNA(Glu) ligase (AMP-forming) | ATP + L-Glutamate + H+ + tRNA-Glu => PPi + AMP + L-Glutamyl-tRNA-Glu | cytosol | 6.1.1.17, 6.1.1.24 | - | -
rxn02897: Nicotinate-nucleotide:dimethylbenzimidazole | Nicotinate ribonucleotide + Dimethylbenzimidazole <=> H+ + Niacin + alpha-Ribazole 5'-phosphate | cytosol | 2.4.2.21 | - | -
rxn03150: alpha-ribazole 5-phosphate phosphatase | H2O + alpha-Ribazole 5'-phosphate => Phosphate + H+ + alpha-Ribazole | cytosol | 3.1.3.73 | - | -
rxn03384: Uroporphyrinogen I carboxy-lyase | 4 H+ + UroporphyrinogenI <=> 4 CO2 + CoproporphyrinogenI | cytosol | 4.1.1.37 | - | -
rxn03513: S-Adenosyl-L-methionine:precorrin-3B C17-methyltransferase | S-Adenosyl-L-methionine + Precorrin 3B <=> S-Adenosyl-homocysteine + 2 H+ + Precorrin 4 | cytosol | 2.1.1.131 | - | -
rxn03514: S-adenosyl-L-methionine:precorrin-4 C11 methyltransferase | S-Adenosyl-L-methionine + Precorrin 4 <=> S-Adenosyl-homocysteine + H+ + Precorrin 5 | cytosol | 2.1.1.133 | - | -
rxn04047: precorrin-3B C17-methyltransferase | S-Adenosyl-L-methionine + Cobalt-precorrin 3 <=> S-Adenosyl-homocysteine + H+ + Cobalt-precorrin 4 | cytosol | 2.1.1.131 | - | -
rxn04048: cobalt-precorrin-4 methyltransferase | S-Adenosyl-L-methionine + Cobalt-precorrin 4 <=> S-Adenosyl-homocysteine + Cobalt-precorrin 5 | cytosol | 2.1.1.133 | - | -
rxn03540: adenosylcobyric acid synthase (glutamine-hydrolysing) | 4 H2O + 4 ATP + 4 L-Glutamine + Adenosyl cobyrinate diamide <=> 4 ADP + 4 Phosphate + 4 L-Glutamate + 4 H+ + Adenosylcobyric acid | cytosol | 6.3.5.10 | - | -